Organism: Bos taurus
Category: Metabolite Pathway / Metabolic
Propagated by homology from SMP0033027

Reactions among these elements
1. Dihydroxyacetone phosphate + NADH => Glycerol 3-phosphate + NAD; catalysed by Glycerol-3-phosphate dehydrogenase [NAD(+)], cytoplasmic (GPD1)
2. Stearoyl-CoA + Glycerol 3-phosphate => Coenzyme A + LysoPA(18:0/0:0); catalysed by Glycerol-3-phosphate acyltransferase (GNPAT), glycerol-3-phosphate acyltransferase
3. LysoPA(18:0/0:0) + Adrenoyl-CoA => Coenzyme A + PA(18:0/22:4(7Z,10Z,13Z,16Z)); catalysed by 1-Acyl-sn-glycerol-3-phosphate acyltransferase (AGPAT1)
4. PA(18:0/22:4(7Z,10Z,13Z,16Z)) + Water => DG(18:0/22:4(7Z,10Z,13Z,16Z)/0:0) + Phosphate; catalysed by Phosphatidate phosphatase
5. DG(18:0/22:4(7Z,10Z,13Z,16Z)/0:0) + Eicosadienoyl-CoA => TG(18:0/22:4(7Z,10Z,13Z,16Z)/20:2(11Z,14Z)) + Coenzyme A; catalysed by Diacylglycerol O-acyltransferase

Proteins
Glycerol-3-phosphate dehydrogenase [NAD(+)], cytoplasmic (GPD1, Q5EA88)

Metabolites
Adrenoyl-CoA; Coenzyme A; DG(18:0/22:4(7Z,10Z,13Z,16Z)/0:0); Dihydroxyacetone phosphate; Eicosadienoyl-CoA; Glycerol 3-phosphate; Hydrogen Ion; LysoPA(18:0/0:0); NAD; NADH; PA(18:0/22:4(7Z,10Z,13Z,16Z)); Phosphate; Stearoyl-CoA; TG(18:0/22:4(7Z,10Z,13Z,16Z)/20:2(11Z,14Z)); Water

Description
A triglyceride (TG, triacylglycerol, TAG, or triacylglyceride) is an ester derived from glycerol and three fatty acids. Triglycerides are the main constituents of body fat in humans and other animals, as well as vegetable fat. They are also present in the blood to enable the bidirectional transference of adipose fat and blood glucose from the liver, and are a major component of human skin oils. (Wikipedia) De novo biosynthesis of triglycerides is also known as the phosphatidic acid pathway, and it is mainly associated with the liver and adipose tissue. All membrane-localized enzymes are coloured dark green in the image. First, dihydroxyacetone phosphate (or glycerone phosphate) from glycolysis is used by the cytosolic enzyme glycerol-3-phosphate dehydrogenase [NAD(+)] to synthesize sn-glycerol 3-phosphate. Second, the mitochondrial outer membrane enzyme glycerol-3-phosphate acyltransferase esterifies an acyl-group to the sn-1 position of sn-glycerol 3-phosphate to form 1-acyl-sn-glycerol 3-phosphate (lysophosphatidic acid or LPA). The next three steps are localized to the endoplasmic reticulum membrane. The enzyme 1-acyl-sn-glycerol-3-phosphate acyltransferase converts LPA into phosphatidic acid (1,2-diacyl-sn-glycerol 3-phosphate) by esterifying an acyl-group to the sn-2 position of the glycerol backbone. Next, magnesium-dependent phosphatidate phosphatase catalyzes the conversion of phosphatidic acid into diacylglycerol. Last, the enzyme diacylglycerol O-acyltransferase synthesizes triacylglycerol from diacylglycerol and a fatty acyl-CoA.

References
PMID 16305752, PMID 16276094, PMID 11860120, PMID 19393038, PMID 11827942, PMID 12077321

Pathway: De Novo Triacylglycerol Biosynthesis TG(18:0/22:4(7Z,10Z,13Z,16Z)/20:2(11Z,14Z)) (SMP0159403)